A KEGG organism pathway
Organism: Flavobacterium psychrophilum 950106-1/1 (Prokaryotes > Bacteria > Bacteroidota > Flavobacterium) (part 4 of 5)
Genes are placed on KEGG's reference pathway by orthology. The organism may not use every step.

Further reactions
* 3-Oxoadipyl-CoA <=> Succinyl-CoA. Succinyl-CoA + Acetyl-CoA <=> CoA + 3-Oxoadipyl-CoA (R00829, EC 2.3.1.16). Catalysed by acetyl-CoA acyltransferase: IB65_08585.
* Coproporphyrin III <=> Fe-coproporphyrin III. Fe-coproporphyrin III + 2 H+ <=> Coproporphyrin III + Fe2+ (R11329, EC 4.99.1.9). Catalysed by protoporphyrin/coproporphyrin ferrochelatase: IB65_00160.
* Glycine <=> Iminoglycine. Glycine + Oxygen <=> Iminoglycine + Hydrogen peroxide (R07463, EC 1.4.3.19). Catalysed by glycine oxidase: IB65_09890.
* (Z)-But-2-ene-1,2,3-tricarboxylate <=> (2S,3R)-3-Hydroxybutane-1,2,3-tricarboxylate. (2S,3R)-3-Hydroxybutane-1,2,3-tricarboxylate <=> (Z)-But-2-ene-1,2,3-tricarboxylate + H2O (R04425, EC 4.2.1.99). Catalysed by aconitate hydratase A / 2-methylisocitrate dehydratase: IB65_05435.
* L-Leucine <=> 4-Methyl-2-oxopentanoate. L-Leucine + 2-Oxoglutarate <=> 4-Methyl-2-oxopentanoate + L-Glutamate (R01090, EC 2.6.1.42). Catalysed by branched-chain amino acid aminotransferase: IB65_02135, IB65_08665, IB65_10080.
* 4-Methyl-2-oxopentanoate + Thiamin diphosphate <=> 3-Methyl-1-hydroxybutyl-ThPP + CO2 (R07601, EC 1.2.4.4). Catalysed by 2-oxoisovalerate dehydrogenase E1 component: IB65_04760.
* 3-Methyl-1-hydroxybutyl-ThPP + Enzyme N6-(lipoyl)lysine <=> [Dihydrolipoyllysine-residue (2-methylpropanoyl)transferase] S-(3-methylbutanoyl)dihydrolipoyllysine + Thiamin diphosphate (R07602, EC 1.2.4.4). Catalysed by 2-oxoisovalerate dehydrogenase E1 component: IB65_04760.
* 3-Methylcrotonyl-CoA <=> 3-Methylglutaconyl-CoA. ATP + 3-Methylcrotonyl-CoA + HCO3- <=> ADP + Orthophosphate + 3-Methylglutaconyl-CoA (R04138, EC 6.4.1.4). Catalysed by 3-methylcrotonyl-CoA carboxylase beta subunit: IB65_04620.
* (S)-3-Hydroxy-3-methylglutaryl-CoA <=> Acetoacetate. (S)-3-Hydroxy-3-methylglutaryl-CoA <=> Acetyl-CoA + Acetoacetate (R01360, EC 4.1.3.4). Catalysed by hydroxymethylglutaryl-CoA lyase: IB65_09075.
* D-Glyceraldehyde 3-phosphate + Pyruvate <=> 1-Deoxy-D-xylulose 5-phosphate. Pyruvate + D-Glyceraldehyde 3-phosphate <=> 1-Deoxy-D-xylulose 5-phosphate + CO2 (R05636, EC 2.2.1.7). Catalysed by 1-deoxy-D-xylulose-5-phosphate synthase: IB65_01255.
* Oxaloacetate <=> L-Aspartate. L-Aspartate + 2-Oxoglutarate <=> Oxaloacetate + L-Glutamate (R00355, EC 2.6.1.1). Catalysed by aspartate aminotransferase: IB65_01935, IB65_08430.
* N-Acetyl-L-glutamate 5-semialdehyde <=> N-Acetylornithine. N-Acetylornithine + 2-Oxoglutarate <=> N-Acetyl-L-glutamate 5-semialdehyde + L-Glutamate (R02283, EC 2.6.1.11). Catalysed by acetylornithine/N-succinyldiaminopimelate aminotransferase: IB65_08815.
* Anthraniloyl-CoA <=> 2-Methylquinolin-4-ol. Anthraniloyl-CoA + 2 Malonyl-CoA <=> 2-Methylquinolin-4-ol + 3 CO2 + 3 CoA (R12049, EC 2.3.1.-). Catalysed by acyl carrier protein: IB65_00895, IB65_11440, IB65_11520.
* Indoleglycerol phosphate <=> Indole. Indoleglycerol phosphate <=> Indole + D-Glyceraldehyde 3-phosphate (R02340, EC 4.2.1.20). Catalysed by tryptophan synthase alpha chain: IB65_02455; tryptophan synthase beta chain: IB65_02460.
* 2,3,4,5-Tetrahydrodipicolinate <=> LL-2,6-Diaminoheptanedioate. LL-2,6-Diaminoheptanedioate + 2-Oxoglutarate <=> 2,3,4,5-Tetrahydrodipicolinate + L-Glutamate + H2O (R07613, EC 2.6.1.83). Catalysed by LL-diaminopimelate aminotransferase: IB65_01155.
* Acetate <=> Acetyl-CoA. ATP + Acetate + CoA <=> AMP + Diphosphate + Acetyl-CoA (R00235, EC 6.2.1.1). Catalysed by acetyl-CoA synthetase: IB65_04330.
* 2-Oxo-3-hydroxy-4-phosphobutanoate <=> O-Phospho-4-hydroxy-L-threonine. O-Phospho-4-hydroxy-L-threonine + 2-Oxoglutarate <=> 2-Oxo-3-hydroxy-4-phosphobutanoate + L-Glutamate (R05085, EC 2.6.1.52). Catalysed by phosphoserine aminotransferase: IB65_03115.
* 3-Amino-2-oxopropyl phosphate <=> Pyridoxine phosphate. 3-Amino-2-oxopropyl phosphate + 1-Deoxy-D-xylulose 5-phosphate <=> Pyridoxine phosphate + Orthophosphate + 2 H2O (R05838, EC 2.6.99.2). Catalysed by pyridoxine 5-phosphate synthase: IB65_10525.
* Pyridoxine phosphate <=> Pyridoxal phosphate. Pyridoxine phosphate + Oxygen <=> Hydrogen peroxide + Pyridoxal phosphate (R00278, EC 1.4.3.5). Catalysed by pyridoxamine 5'-phosphate oxidase: IB65_08475.
* IMP <=> Inosine. IMP + H2O <=> Inosine + Orthophosphate (R01126, EC 3.1.3.5). Catalysed by 5'-nucleotidase: IB65_09155; 5'/3'-nucleotidase: IB65_11780.
* AMP <=> Adenosine. AMP + H2O <=> Adenosine + Orthophosphate (R00183, EC 3.1.3.5). Catalysed by 5'-nucleotidase: IB65_09155; 5'/3'-nucleotidase: IB65_11780.
* Inosine <=> Hypoxanthine. Inosine + Orthophosphate <=> Hypoxanthine + alpha-D-Ribose 1-phosphate (R01863, EC 2.4.2.1). Catalysed by purine-nucleoside phosphorylase: IB65_06980.
* Thiamin monophosphate <=> Thiamine. Thiamin monophosphate + H2O <=> Thiamine + Orthophosphate (R02135, EC 3.1.3.100). Catalysed by ribosome biogenesis GTPase / thiamine phosphate phosphatase: IB65_01145.
* Thiamine <=> Thiamin diphosphate. ATP + Thiamine <=> AMP + Thiamin diphosphate (R00619, EC 2.7.6.2). Catalysed by thiamine pyrophosphokinase: IB65_08795.
* 2-trans,6-trans-Farnesal <=> Farnesoic acid. 2-trans,6-trans-Farnesal + NAD+ + H2O <=> Farnesoic acid + NADH + H+ (R08146, EC 1.2.1.3). Catalysed by aldehyde dehydrogenase (NAD+): IB65_04080.
* ADP-glucose <=> Amylose. ADP-glucose + Amylose <=> ADP + Amylose (R02421, EC 2.4.1.21). Catalysed by starch synthase: IB65_00485.
* L-Threonine <=> 2-Oxobutanoate. L-Threonine <=> 2-Oxobutanoate + Ammonia (R00996, EC 4.3.1.19). Catalysed by threonine dehydratase: IB65_02110.
* L-Cystathionine <=> L-Cysteine. L-Cystathionine + H2O <=> L-Cysteine + Ammonia + 2-Oxobutanoate (R01001, EC 4.4.1.1). Catalysed by cystathionine gamma-lyase: IB65_01640.
* 7,8-Dihydroneopterin 3'-triphosphate <=> 6-Pyruvoyltetrahydropterin. 7,8-Dihydroneopterin 3'-triphosphate <=> 6-Pyruvoyltetrahydropterin + Triphosphate (R04286, EC 4.2.3.12). Catalysed by 6-pyruvoyltetrahydropterin/6-carboxytetrahydropterin synthase: IB65_08915, IB65_11345.
* L-Serine <=> O-Acetyl-L-serine. L-Serine + Acetyl-CoA <=> O-Acetyl-L-serine + CoA (R00586, EC 2.3.1.30). Catalysed by serine O-acetyltransferase: IB65_05875, IB65_05900.
* N-Acetyl-D-mannosamine 6-phosphate <=> N-Acetylneuraminate 9-phosphate. N-Acetylneuraminate 9-phosphate + Orthophosphate <=> N-Acetyl-D-mannosamine 6-phosphate + Phosphoenolpyruvate + H2O (R04435, EC 2.5.1.56). Catalysed by N-acetylneuraminate synthase: IB65_05915.
* Ammonia <=> L-Glutamine. ATP + L-Glutamate + Ammonia <=> ADP + Orthophosphate + L-Glutamine (R00253, EC 6.3.1.2). Catalysed by glutamine synthetase: IB65_02650.
* (2R)-3-Sulfolactate <=> 3-Sulfopyruvate. (2R)-3-Sulfolactate + NAD+ <=> 3-Sulfopyruvate + NADH + H+ (R07136, EC 1.1.1.37). Catalysed by malate dehydrogenase: IB65_02560.
* UDP-glucose <=> Amylose. UDP-glucose + Amylose <=> UDP + Amylose (R00292, EC 2.4.1.11). Catalysed by glycogen synthase: IB65_05895.
* L-Serine <=> Pyruvate. L-Serine <=> Pyruvate + Ammonia (R00220, EC 4.3.1.17, 4.3.1.19). Catalysed by L-serine dehydratase: IB65_04055; threonine dehydratase: IB65_02110.
* 3-Aminopropanal <=> beta-Alanine. 3-Aminopropanal + NAD+ + H2O <=> beta-Alanine + NADH + H+ (R00904, EC 1.2.1.3). Catalysed by aldehyde dehydrogenase (NAD+): IB65_04080.
* 8-Amino-7-(carboxyamino)nonanoate <=> Dethiobiotin. 8-Amino-7-(carboxyamino)nonanoate + ATP <=> Dethiobiotin + ADP + Orthophosphate (R12934, EC 6.3.3.3). Catalysed by dethiobiotin synthetase: IB65_11765.
* UDP-2-acetamido-2-deoxy-alpha-D-ribo-hex-3-uluronate <=> UDP-2-acetamido-3-amino-2,3-dideoxy-alpha-D-glucuronate. UDP-2-acetamido-2-deoxy-alpha-D-ribo-hex-3-uluronate + L-Glutamate <=> UDP-2-acetamido-3-amino-2,3-dideoxy-alpha-D-glucuronate + 2-Oxoglutarate (R10141, EC 2.6.1.98). Catalysed by UDP-2-acetamido-2-deoxy-ribo-hexuluronate aminotransferase: IB65_01900.
* N4-Acetylaminobutanal <=> 4-Acetamidobutanoate. N4-Acetylaminobutanal + NAD+ + H2O <=> 4-Acetamidobutanoate + NADH + H+ (R05050, EC 1.2.1.3). Catalysed by aldehyde dehydrogenase (NAD+): IB65_04080.
* (S)-Malate <=> Pyruvate + CO2. (S)-Malate + NADP+ <=> Pyruvate + CO2 + NADPH + H+ (R00216, EC 1.1.1.40). Catalysed by malate dehydrogenase (oxaloacetate-decarboxylating)(NADP+): IB65_10695.
* UDP-alpha-D-galactose <=> UDP-glucose. UDP-glucose <=> UDP-alpha-D-galactose (R00291, EC 5.1.3.2). Catalysed by UDP-glucose 4-epimerase: IB65_01905.
* 1-Acyl-sn-glycerol 3-phosphate <=> Phosphatidate. Phosphatidate + CoA <=> 1-Acyl-sn-glycerol 3-phosphate + Acyl-CoA (R02241, EC 2.3.1.51). Catalysed by 1-acyl-sn-glycerol-3-phosphate acyltransferase: IB65_00190, IB65_11335.
* 2,5-Dioxopentanoate <=> 2-Oxoglutarate. 2,5-Dioxopentanoate + NADP+ + H2O <=> 2-Oxoglutarate + NADPH + H+ (R00264, EC 1.2.1.3). Catalysed by aldehyde dehydrogenase (NAD+): IB65_04080.
* Canthaxanthin <=> Phoenicoxanthin. Canthaxanthin + 2 Reduced ferredoxin + H+ + Oxygen <=> Phoenicoxanthin + 2 Oxidized ferredoxin + H2O (R07568, EC 1.14.15.24). Catalysed by beta-carotene 3-hydroxylase: IB65_06875.
* Phoenicoxanthin <=> Astaxanthin. Phoenicoxanthin + 2 Reduced ferredoxin + H+ + Oxygen <=> Astaxanthin + 2 Oxidized ferredoxin + H2O (R07572, EC 1.14.15.24). Catalysed by beta-carotene 3-hydroxylase: IB65_06875.
* 1,6-Anhydro-N-acetyl-beta-muramate <=> N-Acetylmuramic acid 6-phosphate. ATP + 1,6-Anhydro-N-acetyl-beta-muramate + H2O <=> ADP + N-Acetylmuramic acid 6-phosphate (R12755, EC 2.7.1.170). Catalysed by anhydro-N-acetylmuramic acid kinase: IB65_09645.
* alpha-D-Glucose 6-phosphate <=> D-Glucose 1-phosphate. D-Glucose 1-phosphate <=> alpha-D-Glucose 6-phosphate (R00959, EC 5.4.2.2). Catalysed by phosphoglucomutase: IB65_05300.
* N5-Citryl-D-ornithine + Citrate <=> Staphyloferrin A. N5-Citryl-D-ornithine + Citrate + ATP <=> Staphyloferrin A + AMP + Diphosphate (R12354, EC 6.3.2.57). Catalysed by staphyloferrin A synthase: IB65_12400.
* L-Arogenate <=> L-Phenylalanine. L-Arogenate <=> L-Phenylalanine + H2O + CO2 (R00691, EC 4.2.1.51). Catalysed by prephenate dehydratase: IB65_01160.
* L-Glutamate 5-semialdehyde <=> L-Glutamate. L-Glutamate 5-semialdehyde + NADP+ + H2O <=> L-Glutamate + NADPH + H+ (R13148, EC 1.2.1.88). Catalysed by 1-pyrroline-5-carboxylate dehydrogenase: IB65_01950.
* D-Glucose 1-phosphate <=> D-Glucose 6-phosphate (R08639, EC 5.4.2.2). Catalysed by phosphoglucomutase: IB65_05300.
* Hexadecanoic acid <=> Palmitoyl-CoA. ATP + Hexadecanoic acid + CoA <=> AMP + Palmitoyl-CoA + Diphosphate (R01280, EC 6.2.1.3). Catalysed by long-chain-fatty-acid---CoA ligase: IB65_08560.
* Ubiquinone + NADH + H+ => Ubiquinol + NAD+. Ubiquinone + NADH + H+ + 4 H+ <=> Ubiquinol + NAD+ + 4 H+ (R11945, EC 7.1.1.2). Catalysed by NADH-quinone oxidoreductase subunit A: IB65_11260; NADH-quinone oxidoreductase subunit B: IB65_11255; NADH-quinone oxidoreductase subunit C: IB65_11250; NADH-quinone oxidoreductase subunit D: IB65_11245; NADH-quinone oxidoreductase subunit E: IB65_11240; NADH-quinone oxidoreductase subunit F: IB65_11235; NADH-quinone oxidoreductase subunit G: IB65_11225; NADH-quinone oxidoreductase subunit H: IB65_11220; NADH-quinone oxidoreductase subunit I: IB65_11215; NADH-quinone oxidoreductase subunit J: IB65_11210; NADH-quinone oxidoreductase subunit K: IB65_11205; NADH-quinone oxidoreductase subunit L: IB65_11200; NADH-quinone oxidoreductase subunit M: IB65_11195; NADH-quinone oxidoreductase subunit N: IB65_11190.
* D-Ribose 5-phosphate <=> 5-Phospho-alpha-D-ribose 1-diphosphate. ATP + D-Ribose 5-phosphate <=> AMP + 5-Phospho-alpha-D-ribose 1-diphosphate (R01049, EC 2.7.6.1). Catalysed by ribose-phosphate pyrophosphokinase: IB65_00665.
* 2-Oxoadipate <=> Glutaryl-CoA. 2-Oxoadipate + CoA + NAD+ <=> Glutaryl-CoA + CO2 + NADH + H+ (R01933, EC 1.2.1.-). Catalysed by dihydrolipoyl dehydrogenase: IB65_03460, IB65_08635; 2-oxoglutarate dehydrogenase E2 component (dihydrolipoamide succinyltransferase): IB65_02890, IB65_12175.
* Malonyl-[acyl-carrier protein] + Hexadecanoyl-[acp] <=> 3-Oxostearoyl-[acp]. Hexadecanoyl-[acp] + Malonyl-[acyl-carrier protein] <=> 3-Oxostearoyl-[acp] + Acyl-carrier protein + CO2 (R07762, EC 2.3.1.179, 2.3.1.41). Catalysed by 3-oxoacyl-[acyl-carrier-protein] synthase I: IB65_11450, IB65_11525; 3-oxoacyl-[acyl-carrier-protein] synthase II: IB65_00905, IB65_11430.
* 3-Oxostearoyl-[acp] <=> (3R)-3-Hydroxyoctadecanoyl-[acyl-carrier protein]. 3-Oxostearoyl-[acp] + NADPH + H+ <=> (3R)-3-Hydroxyoctadecanoyl-[acyl-carrier protein] + NADP+ (R07763, EC 1.1.1.100). Catalysed by 3-oxoacyl-[acyl-carrier protein] reductase: IB65_04440, IB65_11530.
* (3R)-3-Hydroxyoctadecanoyl-[acyl-carrier protein] <=> (2E)-Octadecenoyl-[acp]. (3R)-3-Hydroxyoctadecanoyl-[acyl-carrier protein] <=> (2E)-Octadecenoyl-[acp] + H2O (R07764, EC 2.3.1.-, 4.2.1.-). Catalysed by 3-hydroxyacyl-[acyl-carrier-protein] dehydratase: IB65_11400.
* (2E)-Octadecenoyl-[acp] <=> Octadecanoyl-[acyl-carrier protein]. (2E)-Octadecenoyl-[acp] + NADH + H+ <=> Octadecanoyl-[acyl-carrier protein] + NAD+ (R07765, EC 1.3.1.9). Catalysed by enoyl-[acyl-carrier protein] reductase II: IB65_08770.
* Links beta-Carotene and Zeaxanthin. beta-Carotene + 4 Reduced ferredoxin + 2 H+ + 2 Oxygen <=> Zeaxanthin + 4 Oxidized ferredoxin + 2 H2O (R09747, EC 1.14.15.24). Catalysed by beta-carotene 3-hydroxylase: IB65_06875.
* Acyl-carrier protein <=> Pantetheine 4'-phosphate. Acyl-carrier protein + H2O <=> Pantetheine 4'-phosphate + Apo-[acyl-carrier protein] (R01623, EC 3.1.4.14). Catalysed by acyl carrier protein phosphodiesterase: IB65_03890.
* Hexadecanoyl-[acp] <=> Hexadecenoyl-[acyl-carrier protein]. Hexadecanoyl-[acp] + 2 Reduced ferredoxin + Oxygen + 2 H+ <=> Hexadecenoyl-[acyl-carrier protein] + 2 Oxidized ferredoxin + 2 H2O (R08161, EC 1.14.19.2). Catalysed by acyl-[acyl-carrier protein] desaturase: IB65_00185, IB65_05390.
* Acetoacetyl-CoA <=> Acetoacetate. Succinyl-CoA + Acetoacetate <=> Succinate + Acetoacetyl-CoA (R00410, EC 2.8.3.5). Catalysed by 3-oxoacid CoA-transferase subunit A: IB65_00055; 3-oxoacid CoA-transferase subunit B: IB65_00080.
* Acetoacetyl-CoA <=> (S)-3-Hydroxybutanoyl-CoA. (S)-3-Hydroxybutanoyl-CoA + NADP+ <=> Acetoacetyl-CoA + NADPH + H+ (R01976, EC 1.1.1.157). Catalysed by 3-hydroxybutyryl-CoA dehydrogenase: IB65_04595, IB65_09560.
* Crotonoyl-CoA <=> Butanoyl-CoA. Butanoyl-CoA + NAD+ <=> Crotonoyl-CoA + NADH + H+ (R01171, EC 1.3.1.44). Catalysed by enoyl-[acyl-carrier protein] reductase / trans-2-enoyl-CoA reductase (NAD+): IB65_09200.
* Propanoyl-CoA <=> 2-Methylacetoacetyl-CoA. Propanoyl-CoA + Acetyl-CoA <=> CoA + 2-Methylacetoacetyl-CoA (R00927, EC 2.3.1.16). Catalysed by acetyl-CoA acyltransferase: IB65_08585.
* L-Glutamate <=> L-Glutamine. L-Glutamine + H2O <=> L-Glutamate + Ammonia (R00256, EC 6.3.5.5). Catalysed by carbamoyl-phosphate synthase large subunit: IB65_09990; carbamoyl-phosphate synthase small subunit: IB65_06190.
* L-Glutamate <=> D-Glutamate (R00260, EC 5.1.1.3). Catalysed by glutamate racemase: IB65_10565.
* L-Glutamate <=> (S)-1-Pyrroline-5-carboxylate. (S)-1-Pyrroline-5-carboxylate + NAD+ + 2 H2O <=> L-Glutamate + NADH + H+ (R00707, EC 1.2.1.88). Catalysed by 1-pyrroline-5-carboxylate dehydrogenase: IB65_01950.
* (4R)-4-Hydroxy-2-oxoglutarate <=> L-erythro-4-Hydroxyglutamate. L-erythro-4-Hydroxyglutamate + 2-Oxoglutarate <=> (4R)-4-Hydroxy-2-oxoglutarate + L-Glutamate (R05052, EC 2.6.1.1). Catalysed by aspartate aminotransferase: IB65_01935, IB65_08430.
* L-erythro-4-Hydroxyglutamate <=> L-1-Pyrroline-3-hydroxy-5-carboxylate. L-1-Pyrroline-3-hydroxy-5-carboxylate + NAD+ + 2 H2O <=> L-erythro-4-Hydroxyglutamate + NADH + H+ (R04444, EC 1.2.1.88). Catalysed by 1-pyrroline-5-carboxylate dehydrogenase: IB65_01950.
* L-erythro-4-Hydroxyglutamate <=> L-1-Pyrroline-3-hydroxy-5-carboxylate. L-1-Pyrroline-3-hydroxy-5-carboxylate + NADP+ + 2 H2O <=> L-erythro-4-Hydroxyglutamate + NADPH + H+ (R04445, EC 1.2.1.88). Catalysed by 1-pyrroline-5-carboxylate dehydrogenase: IB65_01950.
* L-erythro-4-Hydroxyglutamate <=> L-4-Hydroxyglutamate semialdehyde. L-erythro-4-Hydroxyglutamate + NADH + H+ <=> L-4-Hydroxyglutamate semialdehyde + NAD+ + H2O (R05051, EC 1.2.1.88). Catalysed by 1-pyrroline-5-carboxylate dehydrogenase: IB65_01950.
* Glycine <=> L-2-Amino-3-oxobutanoic acid. Acetyl-CoA + Glycine <=> CoA + L-2-Amino-3-oxobutanoic acid (R00371, EC 2.3.1.29). Catalysed by glycine C-acetyltransferase: IB65_00715, IB65_08975.
* Glycine <=> L-Threonine. L-Threonine <=> Glycine + Acetaldehyde (R00751, EC 4.1.2.48). Catalysed by threonine aldolase: IB65_04005.
* Acetate <=> Acetyl adenylate. ATP + Acetate <=> Diphosphate + Acetyl adenylate (R00316, EC 6.2.1.1). Catalysed by acetyl-CoA synthetase: IB65_04330.
* Acetyl adenylate <=> Acetyl-CoA. Acetyl adenylate + CoA <=> AMP + Acetyl-CoA (R00236, EC 6.2.1.1). Catalysed by acetyl-CoA synthetase: IB65_04330.
* Acetaldehyde <=> Acetate. Acetaldehyde + NAD+ + H2O <=> Acetate + NADH + H+ (R00710, EC 1.2.1.3). Catalysed by aldehyde dehydrogenase (NAD+): IB65_04080.
* alpha-D-Ribose 1,2-cyclic phosphate 5-phosphate <=> D-Ribose 1,5-bisphosphate. alpha-D-Ribose 1,2-cyclic phosphate 5-phosphate + H2O <=> D-Ribose 1,5-bisphosphate (R10205, EC 3.1.4.55). Catalysed by phosphoribosyl 1,2-cyclic phosphate phosphodiesterase: IB65_05100.
* Pyruvate <=> Acetyl-CoA. Pyruvate + CoA + NAD+ <=> Acetyl-CoA + CO2 + NADH + H+ (R00209, EC 1.2.1.104). Catalysed by pyruvate dehydrogenase E1 component subunit alpha: IB65_06555; pyruvate dehydrogenase E1 component subunit beta: IB65_01555; dihydrolipoyl dehydrogenase: IB65_03460, IB65_08635; pyruvate dehydrogenase E2 component (dihydrolipoyllysine-residue acetyltransferase): IB65_06550.
* Pyruvate <=> L-Cysteine. L-Cysteine + H2O <=> Hydrogen sulfide + Pyruvate + Ammonia (R00782, EC 4.4.1.1). Catalysed by cystathionine gamma-lyase: IB65_01640.
* L-Cystine <=> Thiocysteine. L-Cystine + H2O <=> Pyruvate + Ammonia + Thiocysteine (R02408, EC 4.4.1.1). Catalysed by cystathionine gamma-lyase: IB65_01640.
* L-Cysteate <=> 3-Sulfopyruvate. L-Cysteate + 2-Oxoglutarate <=> 3-Sulfopyruvate + L-Glutamate (R02433, EC 2.6.1.1). Catalysed by aspartate aminotransferase: IB65_01935, IB65_08430.
* D-Alanine <=> D-Alanyl-D-alanine. ATP + 2 D-Alanine <=> ADP + Orthophosphate + D-Alanyl-D-alanine (R01150, EC 6.3.2.4). Catalysed by D-alanine-D-alanine ligase: IB65_03185.
* 3-Sulfinylpyruvate <=> 3-Sulfino-L-alanine. 3-Sulfino-L-alanine + 2-Oxoglutarate <=> 3-Sulfinylpyruvate + L-Glutamate (R02619, EC 2.6.1.1). Catalysed by aspartate aminotransferase: IB65_01935, IB65_08430.
* L-Cysteine + [Enzyme]-cysteine <=> [Enzyme]-S-sulfanylcysteine. [Enzyme]-cysteine + L-Cysteine <=> [Enzyme]-S-sulfanylcysteine + L-Alanine (R07460, EC 2.8.1.7). Catalysed by cysteine desulfurase: IB65_03470.
* Mercaptopyruvate <=> L-Cysteine. L-Cysteine + 2-Oxoglutarate <=> Mercaptopyruvate + Glutamate (R00896, EC 2.6.1.1). Catalysed by aspartate aminotransferase: IB65_01935, IB65_08430.
* Methylglyoxal <=> Hydroxyacetone. Methylglyoxal + NADPH + H+ <=> Hydroxyacetone + NADP+ (R02528, EC 1.1.1.-). Catalysed by NADP-dependent alcohol dehydrogenase: IB65_00640.
* Phosphoenolpyruvate <=> Pyruvate. Nucleoside triphosphate + Pyruvate <=> NDP + Phosphoenolpyruvate (R02320, EC 2.7.1.40). Catalysed by pyruvate kinase: IB65_00920.
* 2-Oxoglutarate <=> Succinyl-CoA. 2-Oxoglutarate + CoA + NAD+ <=> Succinyl-CoA + CO2 + NADH + H+ (R08549, EC 1.2.1.105). Catalysed by 2-oxoglutarate dehydrogenase E1 component: IB65_12170; dihydrolipoyl dehydrogenase: IB65_03460, IB65_08635; 2-oxoglutarate dehydrogenase E2 component (dihydrolipoamide succinyltransferase): IB65_02890, IB65_12175.
* (S)-Methylmalonate semialdehyde <=> Methylmalonate. (S)-Methylmalonate semialdehyde + NAD+ + H2O <=> Methylmalonate + NADH + H+ (R03869, EC 1.2.1.3). Catalysed by aldehyde dehydrogenase (NAD+): IB65_04080.
* Phenylpyruvate <=> 2-Hydroxyphenylacetate. Phenylpyruvate + Oxygen <=> 2-Hydroxyphenylacetate + CO2 (R01372, EC 1.13.11.27). Catalysed by 4-hydroxyphenylpyruvate dioxygenase: IB65_01030.
* L-Phenylalanine <=> 2-Phenylacetamide. L-Phenylalanine + Oxygen <=> 2-Phenylacetamide + CO2 (R00698, EC 1.11.1.21). Catalysed by catalase-peroxidase: IB65_08610.
* L-Phenylalanine <=> L-Tyrosine. Tetrahydrobiopterin + L-Phenylalanine + Oxygen <=> Dihydrobiopterin + L-Tyrosine + H2O (R01795, EC 1.14.16.1). Catalysed by phenylalanine-4-hydroxylase: IB65_09790.
* 4-Coumaryl alcohol <=> p-Hydroxyphenyl lignin (R04007, EC 1.11.1.21). Catalysed by catalase-peroxidase: IB65_08610.
* Coniferyl alcohol <=> Guaiacyl lignin (R02596, EC 1.11.1.21). Catalysed by catalase-peroxidase: IB65_08610.
* Sinapyl alcohol <=> Syringyl lignin (R03919, EC 1.11.1.21). Catalysed by catalase-peroxidase: IB65_08610.
* Itaconate <=> Itaconyl-CoA. ATP + Itaconate + CoA <=> ADP + Orthophosphate + Itaconyl-CoA (R02404, EC 6.2.1.5). Catalysed by succinyl-CoA synthetase alpha subunit: IB65_04475; succinyl-CoA synthetase beta subunit: sucC.
* GTP <=> Guanosine 3'-diphosphate 5'-triphosphate. ATP + GTP <=> AMP + Guanosine 3'-diphosphate 5'-triphosphate (R00429, EC 2.7.6.5). Catalysed by GTP diphosphokinase / guanosine-3',5'-bis(diphosphate) 3'-diphosphatase: IB65_09315.
* Guanosine 3'-diphosphate 5'-triphosphate <=> Guanosine 3',5'-bis(diphosphate). Guanosine 3'-diphosphate 5'-triphosphate + H2O <=> Guanosine 3',5'-bis(diphosphate) + Orthophosphate (R03409, EC 3.6.1.11, 3.6.1.40). Catalysed by exopolyphosphatase / guanosine-5'-triphosphate,3'-diphosphate pyrophosphatase: IB65_04460.
* Guanosine 3',5'-bis(diphosphate) <=> GDP. Guanosine 3',5'-bis(diphosphate) + H2O <=> GDP + Diphosphate (R00336, EC 3.1.7.2). Catalysed by GTP diphosphokinase / guanosine-3',5'-bis(diphosphate) 3'-diphosphatase: IB65_09315.
* GDP <=> GTP. GTP + Pyruvate <=> GDP + Phosphoenolpyruvate (R00430, EC 2.7.1.40). Catalysed by pyruvate kinase: IB65_00920.
* GTP <=> 3',5'-Cyclic GMP. GTP <=> 3',5'-Cyclic GMP + Diphosphate (R00434, EC 4.6.1.1). Catalysed by adenylate cyclase: IB65_00870.
* Guanine <=> GMP. GMP + Diphosphate <=> Guanine + 5-Phospho-alpha-D-ribose 1-diphosphate (R01229, EC 2.4.2.8). Catalysed by hypoxanthine phosphoribosyltransferase: IB65_06435.
* Xanthine <=> Xanthosine 5'-phosphate. Xanthosine 5'-phosphate + Diphosphate <=> Xanthine + 5-Phospho-alpha-D-ribose 1-diphosphate (R02142, EC 2.4.2.8). Catalysed by hypoxanthine phosphoribosyltransferase: IB65_06435.
* Xanthosine 5'-phosphate <=> Xanthosine. Xanthosine 5'-phosphate + H2O <=> Xanthosine + Orthophosphate (R02719, EC 3.1.3.5). Catalysed by 5'-nucleotidase: IB65_09155; 5'/3'-nucleotidase: IB65_11780.
* Xanthosine <=> Xanthine. Xanthosine + Orthophosphate <=> Xanthine + alpha-D-Ribose 1-phosphate (R02297, EC 2.4.2.1). Catalysed by purine-nucleoside phosphorylase: IB65_06980.
* dGTP <=> dGMP. dGTP + H2O <=> dGMP + Diphosphate (R01855, EC 3.6.1.-). Catalysed by XTP/dITP diphosphohydrolase: IB65_09050.
* dGTP <=> Deoxyguanosine. dGTP + H2O <=> Deoxyguanosine + Triphosphate (R01856, EC 3.1.5.1). Catalysed by dGTPase: IB65_01275.
* Deoxyguanosine <=> dGMP. dGMP + H2O <=> Deoxyguanosine + Orthophosphate (R01968, EC 3.1.3.5). Catalysed by 5'-nucleotidase: IB65_09155; 5'/3'-nucleotidase: IB65_11780.
* Deoxyguanosine <=> Guanine. Deoxyguanosine + Orthophosphate <=> Guanine + 2-Deoxy-D-ribose 1-phosphate (R01969, EC 2.4.2.1). Catalysed by purine-nucleoside phosphorylase: IB65_06980.
* Dihydrofolate <=> Folate. Dihydrofolate + NAD+ <=> Folate + NADH + H+ (R02235, EC 1.5.1.3). Catalysed by dihydrofolate reductase: IB65_01510.
* Folate <=> Tetrahydrofolate. Tetrahydrofolate + 2 NAD+ <=> Folate + 2 NADH + 2 H+ (R00937, EC 1.5.1.3). Catalysed by dihydrofolate reductase: IB65_01510.
* Folinic acid <=> 5,10-Methenyltetrahydrofolate. ATP + Folinic acid + H+ <=> ADP + Orthophosphate + 5,10-Methenyltetrahydrofolate (R02301, EC 6.3.3.2). Catalysed by 5-formyltetrahydrofolate cyclo-ligase: IB65_01000.
* Tetrahydrofolate <=> 10-Formyltetrahydrofolate. L-Methionyl-tRNA + 10-Formyltetrahydrofolate <=> Tetrahydrofolate + N-Formylmethionyl-tRNA (R03940, EC 2.1.2.9). Catalysed by methionyl-tRNA formyltransferase: IB65_10095.
* Tetrahydrofolate <=> 5,10-Methenyltetrahydrofolate. 5'-Phosphoribosylglycinamide + 5,10-Methenyltetrahydrofolate + H2O <=> 5'-Phosphoribosyl-N-formylglycinamide + Tetrahydrofolate (R04326, EC 2.1.2.2). Catalysed by phosphoribosylglycinamide formyltransferase 1: IB65_00890.
* Folate <=> Tetrahydrofolate. Tetrahydrofolate + 2 NADP+ <=> Folate + 2 NADPH + 2 H+ (R00940, EC 1.5.1.3). Catalysed by dihydrofolate reductase: IB65_01510.
* Dihydrofolate <=> Folate. Dihydrofolate + NADP+ <=> Folate + NADPH + H+ (R02236, EC 1.5.1.3). Catalysed by dihydrofolate reductase: IB65_01510.
* Thiosulfate <=> Sulfite. Thiosulfate + Cyanide ion <=> Sulfite + Thiocyanate (R01931, EC 2.8.1.1). Catalysed by thiosulfate sulfurtransferase: IB65_09025.
* Adenosine <=> Adenine. Adenosine + Orthophosphate <=> Adenine + alpha-D-Ribose 1-phosphate (R01561, EC 2.4.2.1). Catalysed by purine-nucleoside phosphorylase: IB65_06980.
* ATP <=> 3',5'-Cyclic AMP. ATP <=> 3',5'-Cyclic AMP + Diphosphate (R00089, EC 4.6.1.1). Catalysed by adenylate cyclase: IB65_00870.
* dATP <=> dADP. dATP + Pyruvate <=> dADP + Phosphoenolpyruvate (R01138, EC 2.7.1.40). Catalysed by pyruvate kinase: IB65_00920.
* dADP <=> dAMP. ATP + dAMP <=> ADP + dADP (R01547, EC 2.7.4.3). Catalysed by adenylate kinase: IB65_06430.
* dAMP <=> Deoxyadenosine. dAMP + H2O <=> Deoxyadenosine + Orthophosphate (R02088, EC 3.1.3.5). Catalysed by 5'-nucleotidase: IB65_09155; 5'/3'-nucleotidase: IB65_11780.
* Deoxyadenosine <=> Adenine. Deoxyadenosine + Orthophosphate <=> Adenine + 2-Deoxy-D-ribose 1-phosphate (R02557, EC 2.4.2.1). Catalysed by purine-nucleoside phosphorylase: IB65_06980.
* L-Methionine <=> Methanethiol. L-Methionine + H2O <=> Methanethiol + Ammonia + 2-Oxobutanoate (R00654, EC 4.4.1.11). Catalysed by methionine-gamma-lyase: IB65_08625.
* L-Methionine <=> L-Methionine S-oxide. L-Methionine + Thioredoxin disulfide + H2O <=> L-Methionine S-oxide + Thioredoxin (R02025, EC 1.8.4.14). Catalysed by L-methionine (R)-S-oxide reductase: IB65_10240.
* Cob(I)yrinate a,c diamide <=> Adenosyl cobyrinate a,c diamide. Cob(I)yrinate a,c diamide + ATP <=> Adenosyl cobyrinate a,c diamide + Triphosphate (R05220, EC 2.5.1.17). Catalysed by cob(I)alamin adenosyltransferase: IB65_02850.
* Hypoxanthine <=> Adenine. Adenine + H2O <=> Hypoxanthine + Ammonia (R01244, EC 3.5.4.2). Catalysed by adenine deaminase: IB65_04920.
* Hypoxanthine <=> Deoxyinosine. Deoxyinosine + Orthophosphate <=> Hypoxanthine + 2-Deoxy-D-ribose 1-phosphate (R02748, EC 2.4.2.1). Catalysed by purine-nucleoside phosphorylase: IB65_06980.
* IMP <=> Hypoxanthine. IMP + Diphosphate <=> Hypoxanthine + 5-Phospho-alpha-D-ribose 1-diphosphate (R01132, EC 2.4.2.8). Catalysed by hypoxanthine phosphoribosyltransferase: IB65_06435.
* Dimethylallyl diphosphate <=> tRNA containing 6-isopentenyladenosine. Dimethylallyl diphosphate + tRNA adenine <=> Diphosphate + tRNA containing 6-isopentenyladenosine (R01122, EC 2.5.1.75). Catalysed by tRNA dimethylallyltransferase: IB65_09590.
* 3-Methyl-2-oxobutanoic acid <=> L-Valine. L-Valine + H2O + NAD+ <=> 3-Methyl-2-oxobutanoic acid + Ammonia + NADH + H+ (R01434, EC 1.4.1.9). Catalysed by leucine dehydrogenase: IB65_02585.
* 3-Methyl-2-oxobutanoic acid <=> [Dihydrolipoyllysine-residue (2-methylpropanoyl)transferase] S-(2-methylpropanoyl)dihydrolipoyllysine. 3-Methyl-2-oxobutanoic acid + Enzyme N6-(lipoyl)lysine <=> [Dihydrolipoyllysine-residue (2-methylpropanoyl)transferase] S-(2-methylpropanoyl)dihydrolipoyllysine + CO2 (R01701, EC 1.2.4.4). Catalysed by 2-oxoisovalerate dehydrogenase E1 component: IB65_04760.
* 2-Oxobutanoate <=> 2-(alpha-Hydroxypropyl)thiamine diphosphate. 2-Oxobutanoate + Thiamin diphosphate <=> 2-(alpha-Hydroxypropyl)thiamine diphosphate + CO2 (R10996, EC 1.2.4.4). Catalysed by 2-oxoisovalerate dehydrogenase E1 component: IB65_04760.
* 2-(alpha-Hydroxypropyl)thiamine diphosphate <=> Enzyme N6-(S-propyldihydrolipoyl)lysine. 2-(alpha-Hydroxypropyl)thiamine diphosphate + Enzyme N6-(lipoyl)lysine <=> Enzyme N6-(S-propyldihydrolipoyl)lysine + Thiamin diphosphate (R10997, EC 1.2.4.4). Catalysed by 2-oxoisovalerate dehydrogenase E1 component: IB65_04760.
* (S)-3-Methyl-2-oxopentanoic acid <=> L-Isoleucine. L-Isoleucine + NAD+ + H2O <=> (S)-3-Methyl-2-oxopentanoic acid + Ammonia + NADH + H+ (R02196, EC 1.4.1.9). Catalysed by leucine dehydrogenase: IB65_02585.
* (S)-3-Methyl-2-oxopentanoic acid <=> [Dihydrolipoyllysine-residue (2-methylpropanoyl)transferase] S-(2-methylbutanoyl)dihydrolipoyllysine. (S)-3-Methyl-2-oxopentanoic acid + Enzyme N6-(lipoyl)lysine <=> [Dihydrolipoyllysine-residue (2-methylpropanoyl)transferase] S-(2-methylbutanoyl)dihydrolipoyllysine + CO2 (R04225, EC 1.2.4.4). Catalysed by 2-oxoisovalerate dehydrogenase E1 component: IB65_04760.
* D-Fructose 1-phosphate <=> Glycerone phosphate. D-Fructose 1-phosphate <=> Glycerone phosphate + D-Glyceraldehyde (R02568, EC 4.1.2.13). Catalysed by fructose-bisphosphate aldolase, class II: IB65_01485.
* CTP <=> CMP. CTP + H2O <=> CMP + Diphosphate (R00515, EC 3.6.1.-). Catalysed by nucleoside triphosphate pyrophosphatase: IB65_06730.
* CMP <=> Cytidine. CMP + H2O <=> Cytidine + Orthophosphate (R00511, EC 3.1.3.5). Catalysed by 5'-nucleotidase: IB65_09155; 5'/3'-nucleotidase: IB65_11780.
* Cytidine <=> Uridine. Cytidine + H2O <=> Uridine + Ammonia (R01878, EC 3.5.4.5). Catalysed by cytidine deaminase: IB65_06560.
* CMP <=> Cytidine. ATP + Cytidine <=> ADP + CMP (R00513, EC 2.7.1.48). Catalysed by uridine kinase: IB65_05205.
* CMP <=> Cytidine. UTP + Cytidine <=> UDP + CMP (R00516). Catalysed by uridine kinase: IB65_05205.
* CMP <=> Cytidine. GTP + Cytidine <=> GDP + CMP (R00517, EC 2.7.1.48). Catalysed by uridine kinase: IB65_05205.
* CMP <=> Cytidine. dATP + Cytidine <=> dADP + CMP (R01548). Catalysed by uridine kinase: IB65_05205.
* CMP <=> Cytidine. dGTP + Cytidine <=> dGDP + CMP (R02091). Catalysed by uridine kinase: IB65_05205.
* CMP <=> Cytidine. dCTP + Cytidine <=> dCDP + CMP (R02371). Catalysed by uridine kinase: IB65_05205.
* CMP <=> Cytidine. dUTP + Cytidine <=> dUDP + CMP (R02372). Catalysed by uridine kinase: IB65_05205.
* CDP <=> CMP. ATP + CMP <=> ADP + CDP (R00512, EC 2.7.4.25). Catalysed by CMP/dCMP kinase: IB65_08520.
* dUMP <=> dCMP. dCMP + H2O <=> dUMP + Ammonia (R01663, EC 3.5.4.12). Catalysed by dCMP deaminase: IB65_02210.
* L-Serine <=> Dehydroalanine. L-Serine <=> Dehydroalanine + H2O (R00590, EC 4.3.1.17). Catalysed by L-serine dehydratase: IB65_04055.

The pathway described above: Metabolic pathways - Flavobacterium psychrophilum 950106-1/1
KEGG pathway fpq01100
